Cardiolipin Biosynthesis CL(i-14:0/i-15:0/i-19:0/a-13:0)[rac] (PW539032)

Organism: Mus musculus
Category: Metabolic
Propagated by homology from PW450474

Description
Cardiolipin (CL) is an important component of the inner mitochondrial membrane where it constitutes about 20% of the total lipid composition. It is essential for the optimal function of numerous enzymes that are involved in mitochondrial energy metabolism (Wikipedia). Cardiolipin biosynthesis occurs mainly in the mitochondria, but there also exists an alternative synthesis route for CDP-diacylglycerol that takes place in the endoplasmic reticulum. This second route may supplement this pathway. All membrane-localized enzymes are coloured dark green in the image. First, dihydroxyacetone phosphate (or glycerone phosphate) from glycolysis is used by the cytosolic enzyme glycerol-3-phosphate dehydrogenase [NAD(+)] to synthesize sn-glycerol 3-phosphate. Second, the mitochondrial outer membrane enzyme glycerol-3-phosphate acyltransferase esterifies an acyl-group to the sn-1 position of sn-glycerol 3-phosphate to form 1-acyl-sn-glycerol 3-phosphate (lysophosphatidic acid or LPA). Third, the enzyme 1-acyl-sn-glycerol-3-phosphate acyltransferase converts LPA into phosphatidic acid (PA or 1,2-diacyl-sn-glycerol 3-phosphate) by esterifying an acyl-group to the sn-2 position of the glycerol backbone. PA is then transferred to the inner mitochondrial membrane to continue cardiolipin synthesis. Fourth, magnesium-dependent phosphatidate cytidylyltransferase catalyzes the conversion of PA into CDP-diacylglycerol. Fifth, CDP-diacylglycerol--glycerol-3-phosphate 3-phosphatidyltransferase synthesizes phosphatidylglycerophosphate (PGP). Sixth, phosphatidylglycerophosphatase and protein-tyrosine phosphatase dephosphorylates PGP to form phosphatidylglycerol (PG). Last, cardiolipin synthase catalyzes the synthesis of cardiolipin by transferring a phosphatidyl group from a second CDP-diacylglycerol to PG. It requires a divalent metal cation cofactor.

Proteins
Glycerol-3-phosphate dehydrogenase [NAD(+)], cytoplasmic (Gpd1, P13707); Glycerol-3-phosphate dehydrogenase [NAD(+)], cytoplasmic (Gpd1, Q5DTS5); 1-Acyl-sn-glycerol-3-phosphate acyltransferase epsilon (Agpat5, Q9D1E8); 1-acyl-sn-glycerol-3-phosphate acyltransferase epsilon (Agpat5, Q8CGN6); Phosphatidate cytidylyltransferase 2 (Cds2, Q99L43); Phosphatidate cytidylyltransferase 2 (Cds2, Q6NSU1); CDP-diacylglycerol--glycerol-3-phosphate 3-phosphatidyltransferase, mitochondrial (Pgs1, Q8BHF7); CDP-diacylglycerol--glycerol-3-phosphate 3-phosphatidyltransferase, mitochondrial (Pgs1, Q8R4R7); Phosphatidylglycerophosphatase and protein-tyrosine phosphatase 1 (Ptpmt1, Q66GT5); Phosphatidylglycerophosphatase and protein-tyrosine phosphatase 1 (Ptpmt1, Q9D622); Glycerol-3-phosphate acyltransferase; Cardiolipin synthase

Genes in the diagram
Gpam, Crls1

Metabolites
CDP-DG(i-14:0/i-15:0); CDP-DG(i-19:0/a-13:0); Coenzyme A; Cytidine monophosphate; Cytidine triphosphate; Dihydroxyacetone phosphate; Glycerol 3-phosphate; Hydrogen Ion; Isopentadecanoyl-CoA; Isotetradecanoyl-CoA; LysoPA(i-14:0/0:0); NAD; NADH; PA(i-14:0/i-15:0); PG(16:0/16:0); PGP(i-14:0/i-15:0); Phosphate; Pyrophosphate; Water

Reactions among these elements
1. Dihydroxyacetone phosphate + NADH => Glycerol 3-phosphate + NAD; catalyst: Glycerol-3-phosphate dehydrogenase [NAD(+)], cytoplasmic (Gpd1)
2. Isotetradecanoyl-CoA + Glycerol 3-phosphate => Coenzyme A + LysoPA(i-14:0/0:0); catalyst: Glycerol-3-phosphate acyltransferase
3. LysoPA(i-14:0/0:0) + Isopentadecanoyl-CoA => PA(i-14:0/i-15:0) + Coenzyme A; catalyst: 1-Acyl-sn-glycerol-3-phosphate acyltransferase epsilon
4. Cytidine triphosphate + PA(i-14:0/i-15:0) => Pyrophosphate + CDP-DG(i-14:0/i-15:0); catalyst: Phosphatidate cytidylyltransferase 2
5. CDP-DG(i-14:0/i-15:0) + Glycerol 3-phosphate => PGP(i-14:0/i-15:0) + Cytidine monophosphate; catalyst: CDP-diacylglycerol--glycerol-3-phosphate 3-phosphatidyltransferase, mitochondrial